Cardiolipin Biosynthesis CL(14:1(9Z)/18:1(9Z)/18:1(11Z)/18:1(9Z)) (PW011333)

Organism: Saccharomyces cerevisiae S288C
Source: YMDB

Proteins
Probable 1-acyl-sn-glycerol-3-phosphate acyltransferase (SLC1, YDL052C, P33333); Glycerol-3-phosphate O-acyltransferase 1 (GPT1, YBL011W, P32784); Glycerol-3-phosphate O-acyltransferase 2 (GPT2, YKR067W, P36148); Lysophospholipid acyltransferase (ALE1, YOR175C, Q08548); CDP-diacylglycerol--glycerol-3-phosphate 3-phosphatidyltransferase (PGS1, YCL004W, P25578); Phosphatidate cytidylyltransferase (CDS1, YBR029C, P38221); Cardiolipin synthase (CRD1, YDL142C, Q07560); Lipase 5 (TGL5, YOR081C, Q12043); Lipase 4 (TGL4, YKR089C, P36165); Phosphatidylglycerophosphatase GEP4, mitochondrial (GEP4, YHR100C, P38812); Taz1p (N1NWI7); Cld1p (N1P9W4); Mitochondrial distribution and morphology protein 35 (MDM35, YKL053C-A, O60200); Mitochondrial distribution and morphology protein 10 (MDM10, YAL010C, P18409); Maintenance of mitochondrial morphology protein 1 (MMM1, YLL006W, P41800); Mitochondrial distribution and morphology protein 34 (MDM34, YGL219C, P53083); Phosphatidate cytidylyltransferase, mitochondrial (TAM41, YGR046W, P53230); Protein UPS1, mitochondrial (UPS1, YLR193C, Q05776); Lysophosphatidic acid:oleoyl-CoA acyltransferase 1 (LOA1, YPR139C, Q06508); Mitochondrial distribution and morphology protein 12 (MDM12, YOL009C, Q92328)

Metabolites
Coenzyme A; Glycerol 3-phosphate; Pyrophosphate; LPA(16:0/0:0); Cytidine triphosphate; Palmityl-CoA; Dihydroxyacetone phosphate; Cytidine monophosphate; NADPH; NADP; hexadec-2-enoyl-CoA; palmitoyl-CoA; hydron; water; phosphate; PA(16:0/16:1(9Z)); CL(14:1(9Z)/18:1(9Z)/18:1(11Z)/18:1(9Z)); 1-MLCL(0:0/16:0/16:0/16:0); 2-MLCL(16:0/16:0/16:0/0:0); CDP-DG(14:1(9Z)/18:1(9Z)); CDP-DG(18:1(11Z)/18:1(9Z)); PA(14:1(9Z)/18:1(9Z)); PGP(14:1(9Z)/18:1(9Z)); PG(14:1(9Z)/18:1(9Z)); Glycerone phosphate

Reactions of these enzymes among the pathway's metabolites
1. PA(14:1(9Z)/18:1(9Z)) + Hydrogen Ion + Cytidine triphosphate => Pyrophosphate + CDP-DG(14:1(9Z)/18:1(9Z)); enzyme: Phosphatidate cytidylyltransferase (CDS1), Phosphatidate cytidylyltransferase, mitochondrial (TAM41)
2. CDP-DG(14:1(9Z)/18:1(9Z)) + Glycerol 3-phosphate => PGP(14:1(9Z)/18:1(9Z)) + Hydrogen Ion + Cytidine monophosphate; enzyme: CDP-diacylglycerol--glycerol-3-phosphate 3-phosphatidyltransferase (PGS1)
3. PGP(14:1(9Z)/18:1(9Z)) + Water => Phosphate + PG(14:1(9Z)/18:1(9Z)); enzyme: Phosphatidylglycerophosphatase GEP4, mitochondrial (GEP4)
4. PG(14:1(9Z)/18:1(9Z)) + CDP-DG(18:1(11Z)/18:1(9Z)) => Cytidine monophosphate + Hydrogen Ion + CL(14:1(9Z)/18:1(9Z)/18:1(11Z)/18:1(9Z)); enzyme: Cardiolipin synthase (CRD1)
5. CL(14:1(9Z)/18:1(9Z)/18:1(11Z)/18:1(9Z)) => 1-MLCL(0:0/16:0/16:0/16:0); enzyme: Cld1p (N1P9W4)
6. 2-MLCL(16:0/16:0/16:0/0:0) => CL(14:1(9Z)/18:1(9Z)/18:1(11Z)/18:1(9Z)); enzyme: Taz1p (N1NWI7)